output_pathwaytools_IAI1 (PaulineGHG/aucomana): UDP-N-acetylmuramoyl-pentapeptide biosynthesis III (meso-diaminopimelate containing)
Organism: an organism or community that the file does not name
6 reactions and 7 genes.

reaction | equation | compartment | EC | gene rule | PMID
D-alanine:D-alanine ligase | 2 D-alanine + ATP -> H+ + D-alanyl-D-alanine + phosphate + ADP | cytosol | - | (ECIAI1_0091) or (ECIAI1_0377) | -
UDP-N-acetylmuramoyl-L-alanyl-D-glutamyl-meso-2,6-diaminopimelate ligase | UDP-N-acetyl-α-D-muramoyl-L-alanyl-γ-D-glutamyl-meso-2,6-diaminopimelate + ATP + D-alanyl-D-alanine -> H+ + UDP-N-acetyl-α-D-muramoyl-L-alanyl-γ-D-glutamyl-meso-2,6-diaminopimeloyl-D-alanyl-D-alanine + phosphate + ADP | cytosol | - | ECIAI1_0085 | -
UDP-N-acetylmuramoyl-L-alanyl-D-glutamate:meso- diaminopimelate ligase | UDP-N-acetyl-α-D-muramoyl-L-alanyl-D-glutamate + ATP + meso-diaminopimelate -> UDP-N-acetyl-α-D-muramoyl-L-alanyl-γ-D-glutamyl-meso-2,6-diaminopimelate + phosphate + ADP + H+ | cytosol | - | ECIAI1_0084 | -
UDP-N-acetylglucosamine 1-carboxyvinyltransferase | UDP-N-acetyl-α-D-glucosamine + phosphoenolpyruvate -> UDP-N-acetyl-α-D-glucosamine-enolpyruvate + phosphate | cytosol | - | ECIAI1_3337 | -
UDP-N-acetylenolpyruvoylglucosamine reductase, FAD-binding | H+ + NADPH + UDP-N-acetyl-α-D-glucosamine-enolpyruvate -> NADP+ + UDP-N-acetyl-α-D-muramate | cytosol | - | ECIAI1_4189 | -
UDP-N-acetylmuramate:L-alanine ligase | L-alanine + ATP + UDP-N-acetyl-α-D-muramate -> H+ + UDP-N-acetyl-α-D-muramoyl-L-alanine + phosphate + ADP | cytosol | - | ECIAI1_0090 | -